1538463.5 (emmamglass/ProbioticsAndWomensHealth): Riboflavin metabolism
Organism: Nocardia donostiensis
11 reactions and 16 genes.
The model file names no subsystems; reactions are grouped by the subsystem or pathway that their identifiers have in BiGG, VMH, KEGG or MetaCyc, so a group may be only a fragment of its pathway.
Identifiers like erm:EYR00_04730 are KEGG genes, often of other species, which seem to stand in for this genome's matching genes.

1. 5-amino-6-(5-phosphoribitylamino)uracil phosphatase, EC 3.1.3.-, 3.1.3.104
   5-Amino-6--5-phosphoribitylaminouracil + H2O → 4--1-D-Ribitylamino-5-aminouracil + Phosphate  (cytosol)
   Genes: erm:EYR00_04730 or tum:CBW65_01075 or tdf:H9L22_12865

2. 5-amino-6-(D-ribitylamino)uracil butanedionetransferase, EC 2.5.1.78
   3-4-dihydroxy-2-butanone4-phosphate + 4--1-D-Ribitylamino-5-aminouracil → 6-7-Dimethyl-8--1-D-ribityllumazine + 2 H2O + Phosphate + H+  (cytosol)
   Genes: ncy:NOCYR_3485

3. 6,7-Dimethyl-8-(1-D-ribityl)lumazine:6,7-dimethyl-8-(1-D-ribityl), EC 2.5.1.9
   H+ + 2 6-7-Dimethyl-8--1-D-ribityllumazine → Riboflavin + 4--1-D-Ribitylamino-5-aminouracil  (cytosol)
   Genes: ncy:NOCYR_3487

4. ATP:riboflavin 5'-phosphotransferase, EC 2.7.1.26
   Riboflavin + ATP ⇌ ADP + FMN  (cytosol)
   Genes: nbr:O3I_030425 or sbr:SY1_23010 or clo:HMPREF0868_0253

5. ATP:FMN adenylyltransferase, EC 2.7.7.2
   ATP + FMN → PPi + FAD  (cytosol)
   Genes: nbr:O3I_030425 or sbr:SY1_23010 or clo:HMPREF0868_0253 or mig:Metig_0700

6. Fmn Hydrolase, EC 3.1.3.-, 3.1.3.102, 3.1.3.2
   H2O + FMN → Phosphate + H+ + Riboflavin  (cytosol)
   Genes: erm:EYR00_04730

7. 3,4-Dihydroxy-2-butanone 4-phosphate synthase, EC 4.1.99.12
   D-Ribulose5-phosphate → Formate + H+ + 3-4-dihydroxy-2-butanone4-phosphate  (cytosol)
   Genes: ncy:NOCYR_3486

8. GTP 7,8-8,9-dihydrolase (diphosphate-forming), EC 3.5.4.25
   3 H2O + GTP → 2,5-Diamino-6-(5'-phosphoribosylamino)-4-pyrimidineone + PPi + Formate + 3 H+  (cytosol)
   Genes: ncy:NOCYR_3486 or arn:CGK93_10245

9. 2,5-Diamino-6-hydroxy-4-(5-phosphoribosylamino)-pyrimidine 2-aminohydrolase, EC 3.5.4.26
   H2O + H+ + 2,5-Diamino-6-(5'-phosphoribosylamino)-4-pyrimidineone → 5-Amino-6--5-phosphoribosylaminouracil + NH3  (cytosol)
   Genes: bgg:CFK41_17455 or splk:AV944_01780 or lyt:DWG18_00675

10. 5-Amino-6-(5-Phosphoribitylamino)Uracil:Nadp+ 1'-Oxidoreductase, EC 1.1.1.193
   NADP + 5-Amino-6--5-phosphoribitylaminouracil ⇌ NADPH + H+ + 5-Amino-6--5-phosphoribosylaminouracil  (cytosol)
   Genes: bgg:CFK41_17455 or splk:AV944_01780 or sco:SCO6058 or nfa:NFA_33100 or lyt:DWG18_00675

11. Hydroquinone:oxygen oxidoreductase, EC 1.14.18.1
   O2 + 2 Quinol → 2 Chinone + 2 H2O  (cytosol)

Genes: nbr:O3I_030425, sbr:SY1_23010, clo:HMPREF0868_0253, mig:Metig_0700, erm:EYR00_04730, tum:CBW65_01075, tdf:H9L22_12865, ncy:NOCYR_3485, ncy:NOCYR_3486, arn:CGK93_10245, bgg:CFK41_17455, splk:AV944_01780, lyt:DWG18_00675, sco:SCO6058, nfa:NFA_33100, ncy:NOCYR_3487